Starch and sucrose metabolism - Nostoc sp. PCC 7107
KEGG pathway nos00500
Organism: Nostoc sp. PCC 7107 (Prokaryotes > Bacteria > Cyanobacteriota > Nostoc)
The steps and any description are KEGG's general ones. This genome's genes are matched to them by orthology.
Class: Metabolism > Carbohydrate metabolism

## Trehalose biosynthesis, D-glucose-1P => trehalose (module M00565, complete in this genome)
1) D-Glucose 1-phosphate => ADP-glucose. ATP + D-Glucose 1-phosphate <=> Diphosphate + ADP-glucose (R00948, EC 2.7.7.27). Catalysed by glucose-1-phosphate adenylyltransferase: Nos7107_3647.
2) ADP-glucose => Amylose. ADP-glucose + Amylose <=> ADP + Amylose (R02421, EC 2.4.1.21). Catalysed by starch synthase: Nos7107_1937, Nos7107_4212.
3) Amylose <=> Starch (R02110, EC 2.4.1.18). Catalysed by 1,4-alpha-glucan branching enzyme: Nos7107_2152; 1,4-alpha-glucan branching enzyme: Nos7107_3122.
4) Starch => Maltodextrin. Starch + n H2O <=> (n+1) Maltodextrin (R11261, EC 3.2.1.68). Catalysed by isoamylase: Nos7107_3183.
5) Maltodextrin <=> 1-alpha-D-[(1->4)-alpha-D-Glucosyl](n-1)-alpha-D-glucopyranoside (R01824, EC 5.4.99.15). Catalysed by (1->4)-alpha-D-glucan 1-alpha-D-glucosylmutase: Nos7107_1125.
6) 1-alpha-D-[(1->4)-alpha-D-Glucosyl](n-1)-alpha-D-glucopyranoside => alpha,alpha-Trehalose. 1-alpha-D-[(1->4)-alpha-D-Glucosyl](n-1)-alpha-D-glucopyranoside + H2O <=> alpha,alpha-Trehalose + Maltodextrin (R11256, EC 3.2.1.141). Catalysed by maltooligosyltrehalose trehalohydrolase: Nos7107_1126.

## Further reactions
  D-Glucose 1-phosphate => UDP-glucose. UTP + D-Glucose 1-phosphate <=> Diphosphate + UDP-glucose (R00289, EC 2.7.7.9). Catalysed by UTP---glucose-1-phosphate uridylyltransferase: Nos7107_2317.
  Starch => D-Glucose 1-phosphate. Starch + Orthophosphate <=> Amylose + D-Glucose 1-phosphate (R02111, EC 2.4.1.1). Catalysed by glycogen phosphorylase: Nos7107_3270, Nos7107_3275; 4-alpha-glucanotransferase: Nos7107_4013.
  D-Glucose 1-phosphate => CDP-glucose. CTP + D-Glucose 1-phosphate <=> Diphosphate + CDP-glucose (R00956, EC 2.7.7.33). Catalysed by glucose-1-phosphate cytidylyltransferase: Nos7107_1300.
  D-Glucose => D-Glucose 6-phosphate. ATP + D-Glucose <=> ADP + D-Glucose 6-phosphate (R00299, EC 2.7.1.2). Catalysed by glucokinase: Nos7107_0535; glucokinase: Nos7107_0626, Nos7107_1587.
  alpha,alpha-Trehalose => D-Glucose. alpha,alpha-Trehalose + H2O <=> 2 D-Glucose (R00010, EC 3.2.1.28). Catalysed by alpha,alpha-trehalase: Nos7107_1124.
  D-Glucose 6-phosphate <=> D-Fructose 6-phosphate (R00771, EC 5.3.1.9). Catalysed by glucose-6-phosphate isomerase: Nos7107_0923.
  Starch <=> Dextrin + Maltose (R02112, EC 3.2.1.133). Catalysed by cyclomaltodextrinase / maltogenic alpha-amylase / neopullulanase: Nos7107_0546.
  Maltose => D-Glucose. Maltose + H2O <=> 2 D-Glucose (R00028, EC 3.2.1.20). Catalysed by alpha-glucosidase: Nos7107_5359.
  Maltose => D-Glucose + Amylose. Amylose + n D-Glucose <=> n Maltose (R05196, EC 2.4.1.25). Catalysed by 4-alpha-glucanotransferase: Nos7107_4013.
  Starch <=> Cyclomaltodextrin (R11260, EC 2.4.1.19). Catalysed by cyclomaltodextrin glucanotransferase: Nos7107_2137.
  Cyclomaltodextrin => Maltodextrin. Cyclomaltodextrin + H2O <=> Maltodextrin (R03122, EC 3.2.1.54). Catalysed by cyclomaltodextrinase / maltogenic alpha-amylase / neopullulanase: Nos7107_0546.
  Maltodextrin => Maltose. Maltodextrin + H2O <=> Maltose (R11262, EC 3.2.1.133). Catalysed by cyclomaltodextrinase / maltogenic alpha-amylase / neopullulanase: Nos7107_0546.
  UDP-glucose => Sucrose 6'-phosphate. UDP-glucose + D-Fructose 6-phosphate <=> UDP + Sucrose 6'-phosphate (R00766, EC 2.4.1.14). Catalysed by sucrose-phosphate synthase: Nos7107_1808.
  Sucrose 6'-phosphate => Sucrose. Sucrose 6'-phosphate + H2O <=> Sucrose + Orthophosphate (R00805, EC 3.1.3.24). Catalysed by sucrose-6-phosphatase: Nos7107_4134.
  Sucrose => D-Glucose + D-Fructose. Sucrose + H2O <=> D-Fructose + D-Glucose (R00801, EC 3.2.1.20, 3.2.1.26). Catalysed by alpha-glucosidase: Nos7107_5359; beta-fructofuranosidase: Nos7107_3082.
  D-Fructose => D-Fructose 6-phosphate. ATP + D-Fructose <=> ADP + D-Fructose 6-phosphate (R00760, EC 2.7.1.4). Catalysed by fructokinase: Nos7107_2045.
  D-Fructose + UDP-glucose => Sucrose. UDP-glucose + D-Fructose <=> UDP + Sucrose (R00806, EC 2.4.1.13). Catalysed by sucrose synthase: Nos7107_1514, Nos7107_2802.
  Sucrose 6-phosphate => D-Fructose + D-Glucose 6-phosphate. Sucrose 6-phosphate + H2O <=> D-Fructose + D-Glucose 6-phosphate (R03921, EC 3.2.1.26). Catalysed by beta-fructofuranosidase: Nos7107_3082.

## Modules complete in this genome
  Trehalose biosynthesis, D-glucose-1P => trehalose (M00565)
  Glycogen biosynthesis, glucose-1P => glycogen/starch (M00854)
